LNT-DEGRADATION in an organism or community that the file does not name
Subsystem of filtered-Reactions.tbl (DriesClose/Validation-PaRMMoSaHN), a genome-scale metabolic model of an organism or community that the file does not name. It holds 6 reactions and 2 genes.

1. ATP phosphohydrolase (disaccharide-importing) (rxn05598_c0), EC 3.6.3.18
   H2O [cytosol] + ATP [cytosol] + LACT [extracellular space] → Phosphate [cytosol] + H+ [cytosol] + ADP [cytosol] + LACT [cytosol]
   Genes: KDHFCO_02320

2. ATP phosphohydrolase (disaccharide-importing) (rxn05608_c0), EC 3.6.3.18, 7.5.2.2
   H2O [cytosol] + ATP [cytosol] + Amylotriose [extracellular space] → Phosphate [cytosol] + H+ [cytosol] + ADP [cytosol] + Amylotriose [cytosol]
   Genes: KDHFCO_02320

3. ATP phosphohydrolase (disaccharide-importing) (rxn10833_c0), EC 3.6.3.18
   H2O [cytosol] + ATP [cytosol] + Maltoheptaose [extracellular space] → Phosphate [cytosol] + H+ [cytosol] + ADP [cytosol] + Maltoheptaose [cytosol]
   Genes: KDHFCO_02320

4. ATP phosphohydrolase (disaccharide-importing) (rxn10839_c0), EC 3.6.3.18
   H2O [cytosol] + ATP [cytosol] + TRHL [extracellular space] → Phosphate [cytosol] + H+ [cytosol] + ADP [cytosol] + TRHL [cytosol]
   Genes: KDHFCO_02320 or KDHFCO_06960

5. ATP phosphohydrolase (disaccharide-importing) (rxn18552_c0), EC 3.6.3.18
   H2O [cytosol] + ATP [cytosol] + Stachyose [extracellular space] → Phosphate [cytosol] + H+ [cytosol] + ADP [cytosol] + Stachyose [cytosol]
   Genes: KDHFCO_02320

6. Lacto-N-biose ABC transporter (rxn90009_c0), EC 3.6.3.18, 7.5.2.2
   H2O [cytosol] + ATP [cytosol] + Lacto-N-biose [extracellular space] → Phosphate [cytosol] + H+ [cytosol] + ADP [cytosol] + Lacto-N-biose [cytosol]
   Genes: KDHFCO_02320

Genes: KDHFCO_02320, KDHFCO_06960